Ubiquinone and other terpenoid-quinone biosynthesis in Fusobacterium necrophorum subsp funduliforme 1 1 36S
Subsystem of AGORA2 Fusobacterium necrophorum subsp funduliforme 1 1 36S, a genome-scale metabolic model of Fusobacterium necrophorum subsp funduliforme 1 1 36S, version 2.01. It holds 13 reactions.

1. Chorismate pyruvate lyase (CHRPL), EC 4.1.3.40
   chorismate → 4-hydroxybenzoate + Pyruvate  (cytosol)
   MetaNetX MNXR1161

2. Hydroxybenzoate octaprenyltransferase (HBZOPT), EC 2.5.1.39
   4-hydroxybenzoate + all-trans-Octaprenyl diphosphate → 3-Octaprenyl-4-hydroxybenzoate + Diphosphate  (cytosol)
   MetaNetX MNXR55621

3. Octaprenyl-hydroxybenzoate decarboxylase (OPHBDC), EC 4.1.1.-
   3-Octaprenyl-4-hydroxybenzoate + proton → 2-Octaprenylphenol + Carbon dioxide  (cytosol)
   MetaNetX MNXR3978

4. 2-Octaprenylphenol hydroxylase (anaerobic) (OPHHX3)
   2-Octaprenylphenol + 2 ATP + 3 Water + Nicotinamide adenine dinucleotide → 2-Octaprenyl-6-hydroxyphenol + 2 ADP + 3 proton + Nicotinamide adenine dinucleotide - reduced + 2 hydrogenphosphate  (cytosol)
   MetaNetX MNXR3981

5. 2-octaprenyl-6-hydroxyphenol methylase (OHPHM), EC 2.1.1.222, 2.1.1.64
   2-Octaprenyl-6-hydroxyphenol + S-Adenosyl-L-methionine → 2-Octaprenyl-6-methoxyphenol + S-Adenosyl-L-homocysteine + proton  (cytosol)
   MetaNetX MNXR3953

6. 2-octaprenyl-6-methoxyphenol hydroxylase (anaerobic) (OMPHHX3), EC 1.14.13.-
   2-Octaprenyl-6-methoxyphenol + 2 ATP + 3 Water + Nicotinamide adenine dinucleotide → 2-Octaprenyl-6-methoxy-1,4-benzoquinol + 2 ADP + 3 proton + Nicotinamide adenine dinucleotide - reduced + 2 hydrogenphosphate  (cytosol)

7. 2-Octaprenyl-6-methoxy-benzoquinol methylase (OMBZLM), EC 2.1.1.201
   2-Octaprenyl-6-methoxy-1,4-benzoquinol + S-Adenosyl-L-methionine → 2-Octaprenyl-3-methyl-6-methoxy- 1,4-benzoquinol + S-Adenosyl-L-homocysteine + proton  (cytosol)
   MetaNetX MNXR69584

8. 2-Octaprenyl-3-methyl-6-methoxy-1,4-benzoquinol hydroxylase (anaerobic) (OMMBLHX3), EC 1.14.13.-
   2-Octaprenyl-3-methyl-6-methoxy- 1,4-benzoquinol + 2 ATP + 3 Water + Nicotinamide adenine dinucleotide → 2-Octaprenyl-3-methyl-5-hydroxy-6-methoxy-1,4-benzoquinol + 2 ADP + 3 proton + Nicotinamide adenine dinucleotide - reduced + 2 hydrogenphosphate  (cytosol)
   MetaNetX MNXR69587

9. 3-Dimethylubiquinonol 3-methyltransferase (DMQMT), EC 2.1.1.64
   2-Octaprenyl-3-methyl-5-hydroxy-6-methoxy-1,4-benzoquinol + S-Adenosyl-L-methionine → S-Adenosyl-L-homocysteine + proton + Ubiquinol-8  (cytosol)
   MetaNetX MNXR1632

10. S-adenosylmethione:2-demthylmenaquinone methyltransferase (menaquinone 7), reversed (AMMQT7rev), EC 2.1.1.163
   S-Adenosyl-L-homocysteine + proton + Menaquinone 7 → 2-Demethylmenaquinone 7 + S-Adenosyl-L-methionine  (cytosol)
   MetaNetX MNXR81103

11. 1,4-dihydroxy-2-naphthoate polyprenyltransferase (DHNAOT7), EC 2.5.1.74
   2-Demethylmenaquinone 7 + Carbon dioxide + Nicotinamide adenine dinucleotide - reduced + Diphosphate → 1,4-Dihydroxy-2-naphthoate + all-trans-Heptaprenyl diphosphate + Nicotinamide adenine dinucleotide  (cytosol)
   MetaNetX MNXR79883

12. 1,4-dihydroxy-2-naphthoate octaprenyltransferase (DHNAOT4), EC 2.5.1.74
   1,4-Dihydroxy-2-naphthoate + proton + all-trans-Octaprenyl diphosphate → 2-Demethylmenaquinol 8 + Carbon dioxide + Diphosphate  (cytosol)
   MetaNetX MNXR55224

13. S-adenosylmethione:2-demthylmenaquinole methyltransferase (menaquinone 8) (AMMQLT8), EC 2.1.1.163
   2-Demethylmenaquinol 8 + S-Adenosyl-L-methionine → S-Adenosyl-L-homocysteine + proton + Menaquinol 8  (cytosol)
   MetaNetX MNXR710